palmitate biosynthesis II (bacteria and plants) in Faecalibacterium prausnitzii
Subsystem of Generated by homology with MetaCyc database (JunGeng/Microbiota-D3), a genome-scale metabolic model of Faecalibacterium prausnitzii. It holds 8 reactions and 2 genes.

- 3-oxohexadecanoyl-acp + NADPH + H+ -> NADP+ + O-(S-3R-hydroxyhexadecanoylpantetheine-4'-phosphoryl)-L-serine residue in the system. (R)-3-hydroxypalmitoyl-[acyl-carrier-protein]:NADP+ oxidoreductase;(R)-3-hydroxypalmitoyl-[acp] reductase (EC 2.3.1.86, 2.3.1.85, 1.1.1.100), encoded by WP_005935309.1.
- 3-Oxohexanoyl-[acp] + NADPH + H+ -> NADP+ + D-3-Hydroxyhexanoyl-[acp] in the system. (R)-3-hydroxyhexanoyl-[acyl-carrier-protein]:NADP+ oxidoreductase;(R)-3-hydroxyhexanoyl-[acp] reductase (EC 2.3.1.86, 2.3.1.85, 1.1.1.100), encoded by WP_005935309.1.
- Acetoacetyl-ACP + NADPH + H+ -> Beta-3-hydroxybutyryl-ACPs + NADP+ in the system. acetoacetyl-[acp] reductase;acetoacyl-[acp] reductase;acetoacetyl-[acyl-carrier-protein]:NADPH+ oxidoreductase;acetoacetyl-[acyl-carrier protein] reductase;3-oxoacyl-[acyl-carrier-protein] reductase (EC 2.3.1.86, 2.3.1.85, 1.1.1.100), encoded by WP_005935309.1.
- 3-oxododecanoyl-acp + NADPH + H+ -> NADP+ + D-3-Hydroxydodecanoyl-[acp] in the system. (R)-3-hydroxydodecanoyl-[acp] reductase;(R)-3-hydroxydodecanoyl-[acyl-carrier-protein]:NADP+ oxidoreductase (EC 2.3.1.86, 2.3.1.85, 1.1.1.100), encoded by WP_005935309.1.
- 3-oxodecanoyl-acp + NADPH + H+ -> (R)-3-Hydroxydecanoyl-[acyl-carrier protein] + NADP+ in the system. (R)-3-hydroxydecanoyl-[acp] reductase;(R)-3-hydroxydecanoyl-[acyl-carrier-protein]:NADP+ oxidoreductase (EC 2.3.1.86, 2.3.1.85, 1.1.1.100), encoded by WP_005935309.1.
- (R)-3-Hydroxydecanoyl-[acyl-carrier protein] -> O-(S-2E-decenoylpantetheine-4'-phosphoryl)-L-serine residue + H2O in the system. (R)3-hydroxydecenoyl-[acp]-[acyl-carrier protein]hydro-lyase (trans-Delta2-decenoyl-[acyl-carrier-protein]-forming);(R)-3-hydroxydecanoyl-[acp] dehydratase;(3R)-3-hydroxydecanoyl-[acyl-carrier protein] dehydratase;3-hydroxydecanoyl-[acp] dehydrase;(3R)-3-hydroxydecanoyl-[acp] dehydratase;3-hydroxydecanoyl-[acyl-carrier-protein] dehydratase (EC 2.3.1.86, 2.3.1.85, 4.2.1.59), encoded by WP_005935313.1.
- 3-oxooctanoyl-acp + NADPH + H+ -> 3-Hydroxy-octanoyl-ACPs + NADP+ in the system. (R)-3-hydroxyoctanoyl-[acyl-carrier-protein]:NADP+ oxidoreductase;(R)-3-hydroxyoctanoyl-[acp] reductase (EC 2.3.1.86, 2.3.1.85, 1.1.1.100), encoded by WP_005935309.1.
- 3-oxotetradecanoyl-acp + NADPH + H+ -> NADP+ + HMA in the system. (R)-3-hydroxymyristoyl-[acp] reductase;(R)-3-hydroxymyristoyl-[acyl-carrier-protein]:NADP+ oxidoreductase (EC 2.3.1.86, 2.3.1.85, 1.1.1.100), encoded by WP_005935309.1.

Genes: WP_005935309.1, WP_005935313.1